One subsystem of 1839807.4 (emmamglass/ProbioticsAndWomensHealth), a genome-scale metabolic model of Rappaport israeli: 6 reactions and 5 genes.
The model file names no subsystems; reactions are grouped by the subsystem or pathway that their identifiers have in BiGG, VMH, KEGG or MetaCyc, so a group may be only a fragment of its pathway.
Gene identifiers with a prefix, such as the:GQS_00175, appear to be sequence matches in KEGG and can belong to other species.

reaction | equation | compartment | EC | gene rule | PMID
Phosphoadenylyl-Sulfate Reductase (Thioredoxin) | trdrd + 3-phosphoadenylylsulfate ⇌ Adenosine 3-5-bisphosphate + Sulfite + trdox + H+ | cytosol | 1.8.4.8 | the:GQS_00175 | -
thiosulfate:cyanide sulfurtranserase | HCN + H2S2O3 ⇌ Thiocyanate + H+ + Sulfite | cytosol | 2.8.1.1 | frc:KX01_414 | -
alkanesulfonate, reduced-FMN:oxygen oxidoreductase | Alkanesulfonate + O2 + FMNH2 ⇌ H2O + FMN + Sulfite + RCHO | cytosol | 1.14.14.5 | pam:PANA_1376 | -
3'-Phospho-5'-Adenylyl Sulfate 3'-Phosphohydrolase | H2O + 3-phosphoadenylylsulfate → Phosphate + APS | cytosol | 3.1.3.7 | chj:NCTC10426_00916 | -
L-Homocysteine Hydrogen-Sulfide-Lyase (Deaminating; 2-Oxobutanoate-Forming) | H2O + Homocysteine → NH3 + H+ + 2-Oxobutyrate + H2S | cytosol | 4.4.1.2 | - | -
hydrogen-sulfide:flavocytochrome c oxidoreductase | 2 Cytochrome c3+ + H2S ⇌ S + H+ + 2 Cytochrome c2+ | cytosol | 1.8.2.3 | tti:THITH_16210 | -

Subsystem: Sulfur metabolism